Valine, leucine and isoleucine degradation in Desulfosporosinus meridiei DSM 13257
Subsystem of KBase model GCF_000231385.2, a genome-scale metabolic model of Desulfosporosinus meridiei DSM 13257. It holds 8 reactions and 20 genes.
The model file names no subsystems; reactions are grouped by the subsystem or pathway that their identifiers have in BiGG, VMH, KEGG or MetaCyc, so a group may be only a fragment of its pathway.

- NAD + 2-methyl-3-hydroxy-butyryl-CoA ⇌ NADH + H+ + 2-Methylacetoacetyl-CoA in the cytosol. (2S,3S)-3-hydroxy-2-methylbutanoyl-CoA:NAD+ oxidoreductase (EC 1.1.1.178, 1.1.1.35), encoded by DESMER_RS11470 and DESMER_RS04210 and DESMER_RS08310 and DESMER_RS04200 and DESMER_RS14765 and DESMER_RS07315. KEGG R04203.
- Acetyl-CoA + Propionyl-CoA ⇌ CoA + 2-Methylacetoacetyl-CoA in the cytosol. acetyl-CoA:propanoyl-CoA 2-C-acetyltransferase (EC 2.3.1.16, 2.3.1.9), encoded by DESMER_RS04140 and DESMER_RS07320 and DESMER_RS14555 and DESMER_RS14770 and DESMER_RS08315 and DESMER_RS15525 and DESMER_RS04215. KEGG R00927.
- 2-Oxoglutarate + L-Isoleucine ⇌ L-Glutamate + 3MOP in the cytosol. L-Isoleucine:2-oxoglutarate aminotransferase (EC 2.6.1.42), encoded by DESMER_RS13480 and DESMER_RS07125. KEGG R02199.
- 2-Oxoglutarate + L-Valine ⇌ L-Glutamate + 3-Methyl-2-oxobutanoate in the cytosol. L-Valine:2-oxoglutarate aminotransferase (EC 2.6.1.42, 2.6.1.6), encoded by DESMER_RS13480 and DESMER_RS07125. KEGG R01214.
- 2-Oxoglutarate + L-Leucine ⇌ L-Glutamate + 4MOP in the cytosol. L-Leucine:2-oxoglutarate aminotransferase (EC 2.6.1.42, 2.6.1.6, 2.6.1.67), encoded by DESMER_RS13480 and DESMER_RS07125. KEGG R01090.
- H2O + Methacrylyl-CoA ⇌ (S)-3-Hydroxyisobutyryl-CoA in the cytosol. (S)-3-Hydroxyisobutyryl-CoA hydro-lyase (EC 4.2.1.17), encoded by DESMER_RS03740 and DESMER_RS10145 and DESMER_RS08325. KEGG R04224.
- 2-methyl-3-hydroxy-butyryl-CoA ⇌ H2O + Tiglyl-CoA in the cytosol. (2S,3S)-3-Hydroxy-2-methylbutanoyl-CoA hydro-liase (EC 4.2.1.17), encoded by (DESMER_RS03740 and DESMER_RS10145 and DESMER_RS08325) or (DESMER_RS04210 and DESMER_RS07315). KEGG R04204.
- L-methylmalonyl-CoA ⇌ Succinyl-CoA in the cytosol. (R)-Methylmalonyl-CoA CoA-carbonylmutase (EC 5.4.99.2), encoded by DESMER_RS09275 and DESMER_RS09270. KEGG R00833.

Genes: DESMER_RS11470, DESMER_RS04210, DESMER_RS08310, DESMER_RS04200, DESMER_RS14765, DESMER_RS07315, DESMER_RS13480, DESMER_RS07125, DESMER_RS03740, DESMER_RS10145, DESMER_RS08325, DESMER_RS09275, DESMER_RS09270, DESMER_RS04140, DESMER_RS07320, DESMER_RS14555, DESMER_RS14770, DESMER_RS08315, DESMER_RS15525, DESMER_RS04215